flavin biosynthesis I (bacteria and plants) in Bacteroides caccae
Subsystem of Generated by homology with MetaCyc database (JunGeng/Microbiota-D3), a genome-scale metabolic model of Bacteroides caccae. It holds 8 reactions and 5 genes.

1. GTP cyclohydrolase II, EC 3.5.4.25
   GTP + 3 H2O → 2,5-diamino-6-(5-phospho-D-ribosylamino)pyrimidin-4(3H)-one + formate + diphosphate + 2 H+  (system)
   Genes: WP_005682572.1
   Rhea 23705; KEGG R00425

2. diaminohydroxyphosphoribosylaminopyrimidine deaminase, EC 3.5.4.26
   2,5-diamino-6-(5-phospho-D-ribosylamino)pyrimidin-4(3H)-one + H+ + H2O → ammonium + 5-amino-6-(5-phospho-D-ribosylamino)uracil  (system)
   Genes: WP_005679009.1
   Rhea 21869; KEGG R03459

3. 5-amino-6-(5-phosphoribosylamino)uracil reductase, EC 1.1.1.193
   5-amino-6-(5-phospho-D-ribosylamino)uracil + NADPH + H+ → 5-amino-6-(5-phospho-D-ribitylamino)uracil + NADP+  (system)
   Genes: WP_005679009.1
   Rhea 17847; KEGG R03458

4. 3,4-dihydroxy-2-butanone-4-phosphate synthase;3,4-dihydroxy-2-butanone 4-phosphate synthase;3,4 dihydroxy-2-butanone-4-phosphate synthase, EC 4.1.99.12
   D-ribulose 5-phosphate → 1-deoxy-L-glycero-tetrulose 4-phosphate + formate + H+  (system)
   Genes: WP_005682572.1
   Rhea 18458; KEGG R07281

5. 6,7-dimethyl-8-ribityllumazine synthase, EC 2.5.1.78
   5-amino-6-(D-ribitylamino)uracil + 1-deoxy-L-glycero-tetrulose 4-phosphate → 6,7-dimethyl-8-(1-D-ribityl)lumazine + H+ + phosphate + 2 H2O  (system)
   Genes: WP_005677363.1
   Rhea 26152; KEGG R04457

6. riboflavine synthetase;riboflavin synthase;riboflaving synthase, EC 2.5.1.9
   2 6,7-dimethyl-8-(1-D-ribityl)lumazine + H+ → 5-amino-6-(D-ribitylamino)uracil + riboflavin  (system)
   Genes: WP_005678192.1
   Rhea 20773; KEGG R00066

7. riboflavin kinase, EC 2.7.1.26
   ATP + riboflavin → ADP + FMN + H+  (system)
   Genes: WP_005675537.1
   Rhea 14358; KEGG R00549

8. FAD synthetase;FMN adenylyltransferase, EC 2.7.7.2
   ATP + FMN + H+ → FAD + diphosphate  (system)
   Genes: WP_005675537.1
   Rhea 17238; KEGG R00161